One subsystem of P3_C5 (Mvgnu/glyclact), a genome-scale metabolic model of an organism or community that the file does not name: 4 reactions and 1 gene.
The model file names no subsystems; reactions are grouped by the subsystem or pathway that their identifiers have in BiGG, VMH, KEGG or MetaCyc, so a group may be only a fragment of its pathway.

1. PPPM
   3 H+ + Phosphoenolpyruvate <-> 3-Phosphonopyruvate  (cytosol)

2. P3PCL
   3-Phosphonopyruvate <-> Phosphonoacetaldehyde + CO2 + 2 H+  (cytosol)

3. PHHL2
   Phosphonoacetaldehyde + H2O + H+ + Nicotinamide adenine dinucleotide -> Nicotinamide adenine dinucleotide - reduced + Phosphonoacetate  (cytosol)

4. PHHL
   H2O + Phosphonoacetate <-> Acetate + 3 H+ + Phosphate  (cytosol)
   Genes: BDJHCADA_00955

Subsystem: Phosphonate and phosphate metabolism